One subsystem of AGORA2 Klebsiella pneumoniae subsp pneumoniae ST258 490, a genome-scale metabolic model of Klebsiella pneumoniae subsp pneumoniae ST258 490, version 2.01: 137 reactions and 22 genes.
Reactions are grouped by the subsystem they have in other AGORA2 strains.

- FAD + Hexanoyl-CoA (n-C6:0CoA) <-> FADH2 + trans-Hex-2-enoyl-CoA in the cytoplasm. acyl-CoA dehydrogenase (hexanoyl-CoA) (EC 1.3.99.3), encoded by B333_RS0109345 or WP_004151338.1 or B333_RS0109335.
- FAD + Octanoyl-CoA (n-C8:0CoA) <-> FADH2 + trans-Oct-2-enoyl-CoA in the cytoplasm. acyl-CoA dehydrogenase (octanoyl-CoA) (EC 1.3.3.6, 1.3.8.7, 1.3.8.8), encoded by B333_RS0109335 or WP_004151338.1 or B333_RS0109345.
- (S)-3-Hydroxyoctanoyl-CoA <-> H2O + trans-Oct-2-enoyl-CoA in the cytoplasm. 3-hydroxyacyl-CoA dehydratase (3-hydroxyoctanoyl-CoA) (EC 4.2.1.17), encoded by B333_RS0112400 or B333_RS0103760.
- Decanoyl-CoA (n-C10:0CoA) + FAD <-> trans-Dec-2-enoyl-CoA + FADH2 in the cytoplasm. acyl-CoA dehydrogenase (decanoyl-CoA) (EC 1.3.99.3), encoded by B333_RS0109345 or WP_004151338.1 or B333_RS0109335.
- (S)-3-Hydroxydecanoyl-CoA <-> trans-Dec-2-enoyl-CoA + H2O in the cytoplasm. 3-hydroxyacyl-CoA dehydratase (3-hydroxydecanoyl-CoA) (EC 4.2.1.17), encoded by B333_RS0103760 or B333_RS0112400.
- Dodecanoyl-CoA (n-C12:0CoA) + FAD <-> trans-Dodec-2-enoyl-CoA + FADH2 in the cytoplasm. acyl-CoA dehydrogenase (dodecanoyl-CoA) (EC 1.3.3.6, 1.3.8.7, 1.3.8.8), encoded by B333_RS0109335 or WP_004151338.1 or B333_RS0109345.
- (S)-3-Hydroxydodecanoyl-CoA <-> trans-Dodec-2-enoyl-CoA + H2O in the cytoplasm. 3-hydroxyacyl-CoA dehydratase (3-hydroxydodecanoyl-CoA) (EC 4.2.1.17), encoded by B333_RS0103760 or B333_RS0112400.
- 10-methyl-trans-undec-2-enoyl-ACP + H+ + NADH -> 10-methyl-undecanoyl-ACP + NAD+ in the cytoplasm. 10-methyl-trans-undec-2-enoyl-ACPNAD+ oxidoreductase (A-specific) (EC 1.3.1.9), encoded by B333_RS0108320.
- 10-methyl-undecanoyl-ACP + H+ + Malonyl-[acyl-carrier protein] -> 12-methyl-3-oxo-tridecanoyl-ACP + acyl carrier protein + CO2 in the cytoplasm. 10-methyl-undecanoyl-ACPmalonyl-[acyl-carrier-protein] C-acyltransferase (decarboxylating) (EC 2.3.1.41), encoded by (B333_RS0102965 or B333_RS0106715) and B333_RS0102945.
- 12-methyl-3-oxo-tridecanoyl-ACP + H+ + NADPH <-> 12-methyl-3-hydroxy-tridecanoyl-ACP + NADP+ in the cytoplasm. 12-methyl-3-oxo-tridecanoyl-ACPNADP+ oxidoreductase (EC 1.1.1.100), encoded by B333_RS0104665 or B333_RS0118185 or B333_RS0118040 or B333_RS0102955 or B333_RS0119320.
- acyl carrier protein + CO2 + H2O + Myristoyl-ACP (n-C14:0ACP) + 2 NADP+ -> Dodecanoyl-ACP (n-C12:0ACP) + 3 H+ + Malonyl-[acyl-carrier protein] + 2 NADPH in the cytoplasm. Fatty-acyl-ACP synthase (n-C14:0ACP), reversed, no gene assigned.
- Dodecanoyl-ACP (n-C12:0ACP) + H+ + Malonyl-[acyl-carrier protein] -> 3-Oxotetradecanoyl-[acyl-carrier protein] + acyl carrier protein + CO2 in the cytoplasm. 3-oxoacyl-[acyl-carrier-protein] synthase (n-C14:0) (EC 2.3.1.41), encoded by ((B333_RS0102965 or B333_RS0106715) and B333_RS0102945) or B333_RS0103710.
- 3-Oxotetradecanoyl-[acyl-carrier protein] + H+ + NADPH <-> (R)-3-Hydroxytetradecanoyl-[acyl-carrier protein] + NADP+ in the cytoplasm. 3-oxoacyl-[acyl-carrier-protein] reductase (n-C14:0) (EC 1.1.1.100), encoded by B333_RS0102955 or B333_RS0118040 or B333_RS0118185 or B333_RS0104665 or B333_RS0119320.
- (R)-3-Hydroxytetradecanoyl-[acyl-carrier protein] -> H2O + trans-Tetradec-2-enoyl-[acyl-carrier protein] in the cytoplasm. 3-hydroxyacyl-[acyl-carrier-protein] dehydratase (n-C14:0) (EC 4.2.1.59), no gene assigned.
- H+ + NADH + trans-Tetradec-2-enoyl-[acyl-carrier protein] -> Myristoyl-ACP (n-C14:0ACP) + NAD+ in the cytoplasm. enoyl-[acyl-carrier-protein] reductase (NADH) (n-C14:0) (EC 1.3.1.9), encoded by B333_RS0108320.
- H+ + Malonyl-[acyl-carrier protein] + Myristoyl-ACP (n-C14:0ACP) -> 3-Oxohexadecanoyl-[acyl-carrier protein] + acyl carrier protein + CO2 in the cytoplasm. 3-oxoacyl-[acyl-carrier-protein] synthase (n-C16:0) (EC 2.3.1.41), encoded by ((B333_RS0102965 or B333_RS0106715) and B333_RS0102945) or B333_RS0103710.
- 3-Oxohexadecanoyl-[acyl-carrier protein] + H+ + NADPH <-> R-3-hydroxypalmitoyl-[acyl-carrier protein] + NADP+ in the cytoplasm. 3-oxoacyl-[acyl-carrier-protein] reductase (n-C16:0) (EC 1.1.1.100), encoded by B333_RS0119320 or B333_RS0102955 or B333_RS0118040 or B333_RS0118185 or B333_RS0104665.
- H+ + Malonyl-[acyl-carrier protein] + Octanoyl-ACP (n-C8:0ACP) -> 3-Oxodecanoyl-[acyl-carrier protein] + acyl carrier protein + CO2 in the cytoplasm. 3-oxoacyl-[acyl-carrier-protein] synthase (n-C10:0) (EC 2.3.1.41), encoded by ((B333_RS0102965 or B333_RS0106715) and B333_RS0102945) or B333_RS0103710.
- 3-Oxodecanoyl-[acyl-carrier protein] + H+ + NADPH <-> (R)-3-Hydroxydecanoyl-[acyl-carrier protein] + NADP+ in the cytoplasm. 3-oxoacyl-[acyl-carrier-protein] reductase (n-C10:0) (EC 1.1.1.100), encoded by B333_RS0104665 or B333_RS0118185 or B333_RS0118040 or B333_RS0102955 or B333_RS0119320.
- (R)-3-Hydroxydecanoyl-[acyl-carrier protein] -> H2O + trans-Dec-2-enoyl-[acyl-carrier protein] in the cytoplasm. 3-hydroxyacyl-[acyl-carrier-protein] dehydratase (n-C10:0) (EC 4.2.1.59), no gene assigned.
- H+ + NADH + trans-Dec-2-enoyl-[acyl-carrier protein] -> Decanoyl-ACP (n-C10:0ACP) + NAD+ in the cytoplasm. enoyl-[acyl-carrier-protein] reductase (NADH) (n-C10:0) (EC 1.3.1.9), encoded by B333_RS0108320.
- Decanoyl-ACP (n-C10:0ACP) + H+ + Malonyl-[acyl-carrier protein] -> 3-Oxododecanoyl-[acyl-carrier protein] + acyl carrier protein + CO2 in the cytoplasm. 3-oxoacyl-[acyl-carrier-protein] synthase (n-C12:0) (EC 2.3.1.41), encoded by ((B333_RS0102965 or B333_RS0106715) and B333_RS0102945) or B333_RS0103710.
- 3-Oxododecanoyl-[acyl-carrier protein] + H+ + NADPH <-> (R)-3-Hydroxydodecanoyl-[acyl-carrier protein] + NADP+ in the cytoplasm. 3-oxoacyl-[acyl-carrier-protein] reductase (n-C12:0) (EC 1.1.1.100), encoded by B333_RS0119320 or B333_RS0102955 or B333_RS0118040 or B333_RS0118185 or B333_RS0104665.
- (R)-3-Hydroxydodecanoyl-[acyl-carrier protein] -> H2O + trans-Dodec-2-enoyl-[acyl-carrier protein] in the cytoplasm. 3-hydroxyacyl-[acyl-carrier-protein] dehydratase (n-C12:0) (EC 4.2.1.59), no gene assigned.
- H+ + NADH + trans-Dodec-2-enoyl-[acyl-carrier protein] -> Dodecanoyl-ACP (n-C12:0ACP) + NAD+ in the cytoplasm. enoyl-[acyl-carrier-protein] reductase (NADH) (n-C12:0) (EC 1.3.1.9), encoded by B333_RS0108320.
- 10-methyl-dodecanoyl-ACP + H+ + Malonyl-[acyl-carrier protein] -> 12-methyl-3-oxo-tetra-decanoyl-ACP + acyl carrier protein + CO2 in the cytoplasm. 10-methyl-dodecanoyl-ACPmalonyl-[acyl-carrier-protein] C-acyltransferase (decarboxylating) (EC 2.3.1.41), encoded by B333_RS0102945 and (B333_RS0102965 or B333_RS0106715).
- 12-methyl-3-oxo-tetra-decanoyl-ACP + H+ + NADPH <-> 12-methyl-3-hydroxy-tetra-decanoyl-ACP + NADP+ in the cytoplasm. 12-methyl-3-oxo-tetra-decanoyl-ACPNADP+ oxidoreductase (EC 1.1.1.100), encoded by B333_RS0118040 or B333_RS0102955 or B333_RS0104665 or B333_RS0118185 or B333_RS0119320.
- 12-methyl-3-hydroxy-tetra-decanoyl-ACP -> 12-methyl-trans-tetra-dec-2-enoyl-ACP + H2O in the cytoplasm. 12-methyl-3-hydroxy-tetra-decanoyl-ACP hydro-lyase (EC 4.2.1.59), no gene assigned.
- 12-methyl-trans-tetra-dec-2-enoyl-ACP + H+ + NADH -> 12-methyl-tetra-decanoyl-ACP + NAD+ in the cytoplasm. 12-methyl-trans-tetra-dec-2-enoyl-ACPNAD+ oxidoreductase (A-specific) (EC 1.3.1.9), encoded by B333_RS0108320.
- 12-methyl-tetra-decanoyl-ACP + H+ + Malonyl-[acyl-carrier protein] -> 14-methyl-3-oxo-hexa-decanoyl-ACP + acyl carrier protein + CO2 in the cytoplasm. 12-methyl-tetra-decanoyl-ACPmalonyl-[acyl-carrier-protein] C-acyltransferase (decarboxylating) (EC 2.3.1.41), encoded by B333_RS0102945 and (B333_RS0102965 or B333_RS0106715).
- 14-methyl-3-oxo-hexa-decanoyl-ACP + H+ + NADPH <-> 14-methyl-3-hydroxy-hexa-decanoyl-ACP + NADP+ in the cytoplasm. 14-methyl-3-oxo-hexa-decanoyl-ACPNADP+ oxidoreductase (EC 1.1.1.100), encoded by B333_RS0119320 or B333_RS0104665 or B333_RS0118185 or B333_RS0118040 or B333_RS0102955.
- 14-methyl-3-hydroxy-hexa-decanoyl-ACP -> 14-methyl-trans-hexa-dec-2-enoyl-ACP + H2O in the cytoplasm. 14-methyl-3-hydroxy-hexa-decanoyl-ACP hydro-lyase (EC 4.2.1.59), no gene assigned.
- 14-methyl-trans-hexa-dec-2-enoyl-ACP + H+ + NADH -> 14-methyl-hexa-decanoyl-ACP + NAD+ in the cytoplasm. 14-methyl-trans-hexa-dec-2-enoyl-ACPNAD+ oxidoreductase (A-specific) (EC 1.3.1.9), encoded by B333_RS0108320.
- 11-methyl-dodecanoyl-ACP + H+ + Malonyl-[acyl-carrier protein] -> 13-methyl-3-oxo-tetra-decanoyl-ACP + acyl carrier protein + CO2 in the cytoplasm. 11-methyl-dodecanoyl-ACPmalonyl-[acyl-carrier-protein] C-acyltransferase (decarboxylating) (EC 2.3.1.41), encoded by (B333_RS0102965 or B333_RS0106715) and B333_RS0102945.
- 13-methyl-3-oxo-tetra-decanoyl-ACP + H+ + NADPH <-> 13-methyl-3-hydroxy-tetra-decanoyl-ACP + NADP+ in the cytoplasm. 13-methyl-3-oxo-tetra-decanoyl-ACPNADP+ oxidoreductase (EC 1.1.1.100), encoded by B333_RS0119320 or B333_RS0118185 or B333_RS0104665 or B333_RS0102955 or B333_RS0118040.
- 13-methyl-3-hydroxy-tetra-decanoyl-ACP -> 13-methyl-trans-tetra-dec-2-enoyl-ACP + H2O in the cytoplasm. 13-methyl-3-hydroxy-tetra-decanoyl-ACP hydro-lyase (EC 4.2.1.59), no gene assigned.
- 13-methyl-trans-tetra-dec-2-enoyl-ACP + H+ + NADH -> 13-methyl-tetra-decanoyl-ACP + NAD+ in the cytoplasm. 13-methyl-trans-tetra-dec-2-enoyl-ACPNAD+ oxidoreductase (A-specific) (EC 1.3.1.9), encoded by B333_RS0108320.
- 13-methyl-tetra-decanoyl-ACP + H+ + Malonyl-[acyl-carrier protein] -> 15-methyl-3-oxo-hexa-decanoyl-ACP + acyl carrier protein + CO2 in the cytoplasm. 13-methyl-tetra-decanoyl-ACPmalonyl-[acyl-carrier-protein] C-acyltransferase (decarboxylating) (EC 2.3.1.41), encoded by (B333_RS0106715 or B333_RS0102965) and B333_RS0102945.
- 15-methyl-3-oxo-hexa-decanoyl-ACP + H+ + NADPH <-> 15-methyl-3-hydroxy-hexa-decanoyl-ACP + NADP+ in the cytoplasm. 15-methyl-3-oxo-hexa-decanoyl-ACPNADP+ oxidoreductase (EC 1.1.1.100), encoded by B333_RS0104665 or B333_RS0118185 or B333_RS0118040 or B333_RS0102955 or B333_RS0119320.
- 15-methyl-3-hydroxy-hexa-decanoyl-ACP -> 15-methyl-trans-hexa-dec-2-enoyl-ACP + H2O in the cytoplasm. 15-methyl-3-hydroxy-hexa-decanoyl-ACP hydro-lyase (EC 4.2.1.59), no gene assigned.
- 15-methyl-trans-hexa-dec-2-enoyl-ACP + H+ + NADH -> 15-methyl-hexa-decanoyl-ACP + NAD+ in the cytoplasm. 15-methyl-trans-hexa-dec-2-enoyl-ACPNAD+ oxidoreductase (A-specific) (EC 1.3.1.9), encoded by B333_RS0108320.
- 12-methyl-tridecanoyl-ACP + H+ + Malonyl-[acyl-carrier protein] -> 14-methyl-3-oxo-pentadecanoyl-ACP + acyl carrier protein + CO2 in the cytoplasm. 12-methyl-tridecanoyl-ACPmalonyl-[acyl-carrier-protein] C-acyltransferase (decarboxylating) (EC 2.3.1.41), encoded by B333_RS0102945 and (B333_RS0102965 or B333_RS0106715).
- 14-methyl-3-oxo-pentadecanoyl-ACP + H+ + NADPH <-> 14-methyl-3-hydroxy-pentadecanoyl-ACP + NADP+ in the cytoplasm. 14-methyl-3-oxo-pentadecanoyl-ACPNADP+ oxidoreductase (EC 1.1.1.100), encoded by B333_RS0102955 or B333_RS0118040 or B333_RS0118185 or B333_RS0104665 or B333_RS0119320.
- H+ + Malonyl-[acyl-carrier protein] + Palmitoyl-ACP (n-C16:0ACP) -> 3-Oxooctadecanoyl-[acyl-carrier protein] + acyl carrier protein + CO2 in the cytoplasm. 3-oxoacyl-[acyl-carrier-protein] synthase (n-C18:0) (EC 2.3.1.41), encoded by (B333_RS0106715 or B333_RS0102965) and B333_RS0102945.
- 3-Oxooctadecanoyl-[acyl-carrier protein] + H+ + NADPH <-> (R)-3-Hydroxyoctadecanoyl-[acyl-carrier protein] + NADP+ in the cytoplasm. 3-oxoacyl-[acyl-carrier-protein] reductase (n-C18:0) (EC 1.1.1.100), encoded by B333_RS0119320 or B333_RS0118185 or B333_RS0104665 or B333_RS0102955 or B333_RS0118040.
- (R)-3-Hydroxyoctadecanoyl-[acyl-carrier protein] -> H2O + trans-octadec-2-enoyl-[acyl-carrier protein] in the cytoplasm. 3-hydroxyacyl-[acyl-carrier-protein] dehydratase (n-C18:0) (EC 4.2.1.59), no gene assigned.
- H+ + NADH + trans-octadec-2-enoyl-[acyl-carrier protein] -> NAD+ + Octadecanoyl-ACP (n-C18:0ACP) in the cytoplasm. enoyl-[acyl-carrier-protein] reductase (NADH) (n-C18:0) (EC 1.3.1.9), encoded by B333_RS0108320.
- 2-methylpropionyl-ACP,isobutyryl-ACP + H+ + Malonyl-[acyl-carrier protein] -> 4-methyl-3-oxo-pentanoyl-ACP + acyl carrier protein + CO2 in the cytoplasm. 2-methylpropionyl-ACPmalonyl-[acyl-carrier-protein] C-acyltransferase (decarboxylating) (EC 2.3.1.41), encoded by B333_RS0102945 and (B333_RS0106715 or B333_RS0102965).
- 4-methyl-3-oxo-pentanoyl-ACP + H+ + NADPH <-> 4-methyl-3-hydroxy-pentanoyl-ACP + NADP+ in the cytoplasm. 4-methyl-3-oxo-pentanoyl-ACPNADP+ oxidoreductase (EC 1.1.1.100), encoded by B333_RS0119320 or B333_RS0104665 or B333_RS0118185 or B333_RS0118040 or B333_RS0102955.
- 3-methylbutanoyl-ACP,isovaleryl-ACP + H+ + Malonyl-[acyl-carrier protein] -> 5-methyl-3-oxo-hexanoyl-ACP + acyl carrier protein + CO2 in the cytoplasm. 3-methylbutanoyl-ACPmalonyl-[acyl-carrier-protein] C-acyltransferase (decarboxylating) (EC 2.3.1.41), encoded by (B333_RS0102965 or B333_RS0106715) and B333_RS0102945.
- 5-methyl-3-oxo-hexanoyl-ACP + H+ + NADPH <-> 5-methyl-3-hydroxy-hexanoyl-ACP + NADP+ in the cytoplasm. 5-methyl-3-oxo-hexanoyl-ACPNADP+ oxidoreductase (EC 1.1.1.100), encoded by B333_RS0119320 or B333_RS0118185 or B333_RS0104665 or B333_RS0102955 or B333_RS0118040.
- 5-methyl-3-hydroxy-hexanoyl-ACP -> 5-methyl-trans-hex-2-enoyl-ACP + H2O in the cytoplasm. 5-methyl-3-hydroxy-hexanoyl-ACP hydro-lyase (EC 4.2.1.59), no gene assigned.
- 5-methyl-trans-hex-2-enoyl-ACP + H+ + NADH -> 5-methyl-hexanoyl-ACP + NAD+ in the cytoplasm. 5-methyl-trans-hex-2-enoyl-ACPNAD+ oxidoreductase (A-specific) (EC 1.3.1.9), encoded by B333_RS0108320.
- 5-methyl-hexanoyl-ACP + H+ + Malonyl-[acyl-carrier protein] -> 7-methyl-3-oxo-octanoyl-ACP + acyl carrier protein + CO2 in the cytoplasm. 5-methyl-hexanoyl-ACPmalonyl-[acyl-carrier-protein] C-acyltransferase (decarboxylating) (EC 2.3.1.41), encoded by (B333_RS0102965 or B333_RS0106715) and B333_RS0102945.
- 7-methyl-3-oxo-octanoyl-ACP + H+ + NADPH <-> 7-methyl-3-hydroxy-octanoyl-ACP + NADP+ in the cytoplasm. 7-methyl-3-oxo-octanoyl-ACPNADP+ oxidoreductase (EC 1.1.1.100), encoded by B333_RS0118185 or B333_RS0104665 or B333_RS0102955 or B333_RS0118040 or B333_RS0119320.
- 7-methyl-3-hydroxy-octanoyl-ACP -> 7-methyl-trans-oct-2-enoyl-ACP + H2O in the cytoplasm. 7-methyl-3-hydroxy-octanoyl-ACP hydro-lyase (EC 4.2.1.59), no gene assigned.
- 7-methyl-trans-oct-2-enoyl-ACP + H+ + NADH -> 7-methyl-octanoyl-ACP + NAD+ in the cytoplasm. 7-methyl-trans-oct-2-enoyl-ACPNAD+ oxidoreductase (A-specific) (EC 1.3.1.9), encoded by B333_RS0108320.
- 7-methyl-octanoyl-ACP + H+ + Malonyl-[acyl-carrier protein] -> 9-methyl-3-oxo-decanoyl-ACP + acyl carrier protein + CO2 in the cytoplasm. 7-methyl-octanoyl-ACPmalonyl-[acyl-carrier-protein] C-acyltransferase (decarboxylating) (EC 2.3.1.41), encoded by B333_RS0102945 and (B333_RS0102965 or B333_RS0106715).
- 9-methyl-3-oxo-decanoyl-ACP + H+ + NADPH <-> 9-methyl-3-hydroxy-decanoyl-ACP + NADP+ in the cytoplasm. 9-methyl-3-oxo-decanoyl-ACPNADP+ oxidoreductase (EC 1.1.1.100), encoded by B333_RS0118040 or B333_RS0102955 or B333_RS0104665 or B333_RS0118185 or B333_RS0119320.
- 9-methyl-3-hydroxy-decanoyl-ACP -> 9-methyl-trans-dec-2-enoyl-ACP + H2O in the cytoplasm. 9-methyl-3-hydroxy-decanoyl-ACP hydro-lyase (EC 4.2.1.59), no gene assigned.
- 9-methyl-trans-dec-2-enoyl-ACP + H+ + NADH -> 9-methyl-decanoyl-ACP + NAD+ in the cytoplasm. 9-methyl-trans-dec-2-enoyl-ACPNAD+ oxidoreductase (A-specific) (EC 1.3.1.9), encoded by B333_RS0108320.
- 9-methyl-decanoyl-ACP + H+ + Malonyl-[acyl-carrier protein] -> 11-methyl-3-oxo-dodecanoyl-ACP + acyl carrier protein + CO2 in the cytoplasm. 9-methyl-decanoyl-ACPmalonyl-[acyl-carrier-protein] C-acyltransferase (decarboxylating) (EC 2.3.1.41), encoded by (B333_RS0106715 or B333_RS0102965) and B333_RS0102945.
- 11-methyl-3-oxo-dodecanoyl-ACP + H+ + NADPH <-> 11-methyl-3-hydroxy-dodecanoyl-ACP + NADP+ in the cytoplasm. 11-methyl-3-oxo-dodecanoyl-ACPNADP+ oxidoreductase (EC 1.1.1.100), encoded by B333_RS0118185 or B333_RS0104665 or B333_RS0102955 or B333_RS0118040 or B333_RS0119320.
- 11-methyl-3-hydroxy-dodecanoyl-ACP -> 11-methyl-trans-dodec-2-enoyl-ACP + H2O in the cytoplasm. 11-methyl-3-hydroxy-dodecanoyl-ACP hydro-lyase (EC 4.2.1.59), no gene assigned.
- 11-methyl-trans-dodec-2-enoyl-ACP + H+ + NADH -> 11-methyl-dodecanoyl-ACP + NAD+ in the cytoplasm. 11-methyl-trans-dodec-2-enoyl-ACPNAD+ oxidoreductase (A-specific) (EC 1.3.1.9), encoded by B333_RS0108320.
- 2-methylbutanoyl-ACP,2-methylbutyryl-ACP + H+ + Malonyl-[acyl-carrier protein] -> 4-methyl-3-oxo-hexanoyl-ACP + acyl carrier protein + CO2 in the cytoplasm. 4-methyl-3-oxo-hexanoyl-ACPmalonyl-[acyl-carrier-protein] C-acyltransferase (decarboxylating) (EC 2.3.1.41), encoded by (B333_RS0102965 or B333_RS0106715) and B333_RS0102945.
- 4-methyl-3-oxo-hexanoyl-ACP + H+ + NADPH <-> 4-methyl-3-hydroxy-hexanoyl-ACP + NADP+ in the cytoplasm. 4-methyl-3-oxo-hexanoyl-ACPNADP+ oxidoreductase (EC 1.1.1.100), encoded by B333_RS0119320 or B333_RS0104665 or B333_RS0118185 or B333_RS0118040 or B333_RS0102955.
- 4-methyl-3-hydroxy-hexanoyl-ACP -> 4-methyl-trans-hex-2-enoyl-ACP + H2O in the cytoplasm. 4-methyl-3-hydroxy-hexanoyl-ACP hydro-lyase (EC 4.2.1.59), no gene assigned.
- 4-methyl-trans-hex-2-enoyl-ACP + H+ + NADH -> 4-methyl-hexanoyl-ACP + NAD+ in the cytoplasm. 4-methyl-trans-hex-2-enoyl-ACPNAD+ oxidoreductase (A-specific) (EC 1.3.1.9), encoded by B333_RS0108320.
- 4-methyl-hexanoyl-ACP + H+ + Malonyl-[acyl-carrier protein] -> 6-methyl-3-oxo-octanoyl-ACP + acyl carrier protein + CO2 in the cytoplasm. 4-methyl-hexanoyl-ACPmalonyl-[acyl-carrier-protein] C-acyltransferase (decarboxylating) (EC 2.3.1.41), encoded by B333_RS0102945 and (B333_RS0102965 or B333_RS0106715).
- 6-methyl-3-oxo-octanoyl-ACP + H+ + NADPH <-> 6-methyl-3-hydroxy-octanoyl-ACP + NADP+ in the cytoplasm. 6-methyl-3-oxo-octanoyl-ACPNADP+ oxidoreductase (EC 1.1.1.100), encoded by B333_RS0119320 or B333_RS0118185 or B333_RS0104665 or B333_RS0102955 or B333_RS0118040.
- 6-methyl-3-hydroxy-octanoyl-ACP -> 6-methyl-trans-oct-2-enoyl-ACP + H2O in the cytoplasm. 6-methyl-3-hydroxy-octanoyl-ACP hydro-lyase (EC 4.2.1.59), no gene assigned.
- 6-methyl-trans-oct-2-enoyl-ACP + H+ + NADH -> 6-methyl-octanoyl-ACP + NAD+ in the cytoplasm. 6-methyl-trans-oct-2-enoyl-ACPNAD+ oxidoreductase (A-specific) (EC 1.3.1.9), encoded by B333_RS0108320.
- 6-methyl-octanoyl-ACP + H+ + Malonyl-[acyl-carrier protein] -> 8-methyl-3-oxo-decanoyl-ACP + acyl carrier protein + CO2 in the cytoplasm. 6-methyl-octanoyl-ACPmalonyl-[acyl-carrier-protein] C-acyltransferase (decarboxylating) (EC 2.3.1.41), encoded by (B333_RS0102965 or B333_RS0106715) and B333_RS0102945.
- 8-methyl-3-oxo-decanoyl-ACP + H+ + NADPH <-> 8-methyl-3-hydroxy-decanoyl-ACP + NADP+ in the cytoplasm. 8-methyl-3-oxo-decanoyl-ACPNADP+ oxidoreductase (EC 1.1.1.100), encoded by B333_RS0119320 or B333_RS0118040 or B333_RS0102955 or B333_RS0104665 or B333_RS0118185.
- 8-methyl-3-hydroxy-decanoyl-ACP -> 8-methyl-trans-dec-2-enoyl-ACP + H2O in the cytoplasm. 8-methyl-3-hydroxy-decanoyl-ACP hydro-lyase (EC 4.2.1.59), no gene assigned.
- 8-methyl-trans-dec-2-enoyl-ACP + H+ + NADH -> 8-methyl-decanoyl-ACP + NAD+ in the cytoplasm. 8-methyl-trans-dec-2-enoyl-ACPNAD+ oxidoreductase (A-specific) (EC 1.3.1.9), encoded by B333_RS0108320.
- 8-methyl-decanoyl-ACP + H+ + Malonyl-[acyl-carrier protein] -> 10-methyl-3-oxo-dodecanoyl-ACP + acyl carrier protein + CO2 in the cytoplasm. 8-methyl-decanoyl-ACPmalonyl-[acyl-carrier-protein] C-acyltransferase (decarboxylating) (EC 2.3.1.41), encoded by (B333_RS0106715 or B333_RS0102965) and B333_RS0102945.
- 10-methyl-3-oxo-dodecanoyl-ACP + H+ + NADPH <-> 10-methyl-3-hydroxy-dodecanoyl-ACP + NADP+ in the cytoplasm. 10-methyl-3-oxo-dodecanoyl-ACPNADP+ oxidoreductase (EC 1.1.1.100), encoded by B333_RS0104665 or B333_RS0118185 or B333_RS0118040 or B333_RS0102955 or B333_RS0119320.
- 10-methyl-3-hydroxy-dodecanoyl-ACP -> 10-methyl-trans-dodec-2-enoyl-ACP + H2O in the cytoplasm. 10-methyl-3-hydroxy-dodecanoyl-ACP hydro-lyase (EC 4.2.1.59), no gene assigned.
- 10-methyl-trans-dodec-2-enoyl-ACP + H+ + NADH -> 10-methyl-dodecanoyl-ACP + NAD+ in the cytoplasm. 10-methyl-trans-dodec-2-enoyl-ACPNAD+ oxidoreductase (A-specific) (EC 1.3.1.9), encoded by B333_RS0108320.
- 4-methyl-pentanoyl-ACP + H+ + Malonyl-[acyl-carrier protein] -> 6-methyl-3-oxo-heptanoyl-ACP + acyl carrier protein + CO2 in the cytoplasm. 4-methyl-pentanoyl-ACPmalonyl-[acyl-carrier-protein] C-acyltransferase (decarboxylating) (EC 2.3.1.41), encoded by B333_RS0102945 and (B333_RS0106715 or B333_RS0102965).
- 6-methyl-3-oxo-heptanoyl-ACP + H+ + NADPH <-> 6-methyl-3-hydroxy-heptanoyl-ACP + NADP+ in the cytoplasm. 6-methyl-3-oxo-heptanoyl-ACPNADP+ oxidoreductase (EC 1.1.1.100), encoded by B333_RS0119320 or B333_RS0102955 or B333_RS0118040 or B333_RS0118185 or B333_RS0104665.
- Butyryl-ACP (n-C4:0ACP) + H+ + Malonyl-[acyl-carrier protein] -> 3-Oxohexanoyl-[acyl-carrier protein] + acyl carrier protein + CO2 in the cytoplasm. 3-oxoacyl-[acyl-carrier-protein] synthase (n-C6:0) (EC 2.3.1.41), encoded by (B333_RS0102945 and (B333_RS0102965 or B333_RS0106715)) or B333_RS0103710.
- 3-Oxohexanoyl-[acyl-carrier protein] + H+ + NADPH <-> (R)-3-Hydroxyhexanoyl-[acyl-carrier protein] + NADP+ in the cytoplasm. 3-oxoacyl-[acyl-carrier-protein] reductase (n-C6:0) (EC 1.1.1.100), encoded by B333_RS0102955 or B333_RS0118040 or B333_RS0118185 or B333_RS0104665 or B333_RS0119320.
- (R)-3-Hydroxyhexanoyl-[acyl-carrier protein] -> H2O + trans-Hex-2-enoyl-[acyl-carrier protein] in the cytoplasm. 3-hydroxyacyl-[acyl-carrier-protein] dehydratase (n-C6:0) (EC 4.2.1.59), no gene assigned.
- H+ + NADH + trans-Hex-2-enoyl-[acyl-carrier protein] -> Hexanoyl-ACP (n-C6:0ACP) + NAD+ in the cytoplasm. enoyl-[acyl-carrier-protein] reductase (NADH) (n-C6:0) (EC 1.3.1.9), encoded by B333_RS0108320.
- H+ + Hexanoyl-ACP (n-C6:0ACP) + Malonyl-[acyl-carrier protein] -> 3-Oxooctanoyl-[acyl-carrier protein] + acyl carrier protein + CO2 in the cytoplasm. 3-oxoacyl-[acyl-carrier-protein] synthase (n-C8:0) (EC 2.3.1.41), encoded by ((B333_RS0102965 or B333_RS0106715) and B333_RS0102945) or B333_RS0103710.
- 3-Oxooctanoyl-[acyl-carrier protein] + H+ + NADPH <-> (R)-3-Hydroxyoctanoyl-[acyl-carrier protein] + NADP+ in the cytoplasm. 3-oxoacyl-[acyl-carrier-protein] reductase (n-C8:0) (EC 1.1.1.100), encoded by B333_RS0104665 or B333_RS0118185 or B333_RS0118040 or B333_RS0102955 or B333_RS0119320.
- (R)-3-Hydroxyoctanoyl-[acyl-carrier protein] -> H2O + trans-Oct-2-enoyl-[acyl-carrier protein] in the cytoplasm. 3-hydroxyacyl-[acyl-carrier-protein] dehydratase (n-C8:0) (EC 4.2.1.59), no gene assigned.
- H+ + NADH + trans-Oct-2-enoyl-[acyl-carrier protein] -> NAD+ + Octanoyl-ACP (n-C8:0ACP) in the cytoplasm. enoyl-[acyl-carrier-protein] reductase (NADH) (n-C8:0) (EC 1.3.1.9), encoded by B333_RS0108320.
- 6-methyl-heptanoyl-ACP + H+ + Malonyl-[acyl-carrier protein] -> 8-methyl-3-oxo-nonanoyl-ACP + acyl carrier protein + CO2 in the cytoplasm. 6-methyl-heptanoyl-ACPmalonyl-[acyl-carrier-protein] C-acyltransferase (decarboxylating) (EC 2.3.1.41), encoded by (B333_RS0106715 or B333_RS0102965) and B333_RS0102945.
- 8-methyl-3-oxo-nonanoyl-ACP + H+ + NADPH <-> 8-methyl-3-hydroxy-nonanoyl-ACP + NADP+ in the cytoplasm. 8-methyl-3-oxo-nonanoyl-ACPNADP+ oxidoreductase (EC 1.1.1.100), encoded by B333_RS0118040 or B333_RS0102955 or B333_RS0104665 or B333_RS0118185 or B333_RS0119320.
- 8-methyl-nonanoyl-ACP + H+ + Malonyl-[acyl-carrier protein] -> 10-methyl-3-oxo-undecanoyl-ACP + acyl carrier protein + CO2 in the cytoplasm. 8-methyl-nonanoyl-ACPmalonyl-[acyl-carrier-protein] C-acyltransferase (decarboxylating) (EC 2.3.1.41), encoded by B333_RS0102945 and (B333_RS0102965 or B333_RS0106715).
- 10-methyl-3-oxo-undecanoyl-ACP + H+ + NADPH <-> 10-methyl-3-hydroxy-undecanoyl-ACP + NADP+ in the cytoplasm. 10-methyl-3-oxo-undecanoyl-ACPNADP+ oxidoreductase (EC 1.1.1.100), encoded by B333_RS0102955 or B333_RS0118040 or B333_RS0118185 or B333_RS0104665 or B333_RS0119320.
- Acetyl-ACP + H+ + Malonyl-[acyl-carrier protein] -> acyl carrier protein + Acetoacetyl-ACP + CO2 in the cytoplasm. beta-ketoacyl-ACP synthase (EC 2.3.1.41), encoded by (B333_RS0102945 and (B333_RS0106715 or B333_RS0102965)) or B333_RS0103710.
- Acetoacetyl-ACP + H+ + NADPH <-> (3R)-3-Hydroxyacyl-[acyl-carrier protein] + NADP+ in the cytoplasm. 3-oxoacyl-[acyl-carrier-protein] reductase (n-C4:0) (EC 1.1.1.100), encoded by B333_RS0118185 or B333_RS0104665 or B333_RS0102955 or B333_RS0118040 or B333_RS0119320.
- (3R)-3-Hydroxyacyl-[acyl-carrier protein] -> But-2-enoyl-[acyl-carrier protein] + H2O in the cytoplasm. 3-hydroxyacyl-[acyl-carrier-protein] dehydratase (n-C4:0) (EC 4.2.1.59), no gene assigned.
- But-2-enoyl-[acyl-carrier protein] + H+ + NADH -> Butyryl-ACP (n-C4:0ACP) + NAD+ in the cytoplasm. enoyl-[acyl-carrier-protein] reductase (NADH) (n-C4:0) (EC 1.3.1.9), encoded by B333_RS0108320.
- 12-methyl-trans-tridec-2-enoyl-ACP + H+ + NADH -> 12-methyl-tridecanoyl-ACP + NAD+ in the cytoplasm. 12-methyl-trans-tridec-2-enoyl-ACPNAD+ oxidoreductase (A-specific) (EC 1.3.1.9), encoded by B333_RS0108320.
- 14-methyl-trans-pentadec-2-enoyl-ACP + H+ + NADH -> 14-methyl-pentadecanoyl-ACP + NAD+ in the cytoplasm. 14-methyl-trans-pentadec-2-enoyl-ACPNAD+ oxidoreductase (A-specific) (EC 1.3.1.9), encoded by B333_RS0108320.
- H+ + NADH + trans-Hexadec-2-enoyl-[acyl-carrier protein] -> NAD+ + Palmitoyl-ACP (n-C16:0ACP) in the cytoplasm. enoyl-[acyl-carrier-protein] reductase (NADH) (n-C16:0) (EC 1.3.1.9), encoded by B333_RS0108320.
- 4-methyl-trans-pent-2-enoyl-ACP + H+ + NADH -> 4-methyl-pentanoyl-ACP + NAD+ in the cytoplasm. 4-methyl-trans-pent-2-enoyl-ACPNAD+ oxidoreductase (A-specific) (EC 1.3.1.9), encoded by B333_RS0108320.
- 6-methyl-trans-hept-2-enoyl-ACP + H+ + NADH -> 6-methyl-heptanoyl-ACP + NAD+ in the cytoplasm. 6-methyl-trans-hept-2-enoyl-ACPNAD+ oxidoreductase (A-specific) (EC 1.3.1.9), encoded by B333_RS0108320.
- 8-methyl-trans-non-2-enoyl-ACP + H+ + NADH -> 8-methyl-nonanoyl-ACP + NAD+ in the cytoplasm. 8-methyl-trans-non-2-enoyl-ACPNAD+ oxidoreductase (A-specific) (EC 1.3.1.9), encoded by B333_RS0108320.
- 2-Methylprop-2-enoyl-CoA + H2O -> (S)-3-Hydroxyisobutyryl-CoA in the cytoplasm. 3-hydroxyacyl-CoA dehydratase (3-hydroxyisobutyryl-CoA) (EC 4.2.1.17), encoded by B333_RS0112400 or B333_RS0103760.
- 2-methylcrotonoyl-CoA(4-) + H2O <-> (2S,3S)-3-hydroxy-2-methylbutanoyl-CoA(4-) in the cytoplasm. 2-Methylprop-2-enoyl-CoA (2-Methylbut-2-enoyl-CoA) (EC 4.2.1.17), encoded by B333_RS0112400 or B333_RS0103760.
- (2S,3S)-3-hydroxy-2-methylbutanoyl-CoA(4-) + NAD+ <-> 2-methylacetoacetyl-CoA(4-) + H+ + NADH in the cytoplasm. 3-hydroxyacyl-CoA dehydrogenase (2-Methylacetoacetyl-CoA) (EC 1.1.1.35), encoded by (unknown gene and (WP_071526697.1 or B333_RS0108050 or B333_RS0112400 or B333_RS0103760)) or B333_RS0108050 or B333_RS0112400 or B333_RS0103760 or WP_071526697.1.
- ATP + CoA + tetradecanoate (n-C14:0) -> AMP + Diphosphate + Tetradecanoyl-CoA (n-C14:0CoA) in the cytoplasm. Fatty-Acid- Coenzyme A Ligase (Tetradecanoate) (EC 6.2.1.3), encoded by WP_004150815.1 or B333_RS0102340 or WP_002910904.1.
- FAD + Tetradecanoyl-CoA (n-C14:0CoA) <-> FADH2 + trans-Tetradec-2-enoyl-CoA in the cytoplasm. acyl-CoA dehydrogenase (tetradecanoyl-CoA) (EC 1.3.3.6, 1.3.8.7, 1.3.8.8), encoded by B333_RS0109335 or WP_004151338.1 or B333_RS0109345.
- (S)-3-Hydroxytetradecanoyl-CoA <-> H2O + trans-Tetradec-2-enoyl-CoA in the cytoplasm. 3-hydroxyacyl-CoA dehydratase (3-hydroxytetradecanoyl-CoA) (EC 4.2.1.17), encoded by B333_RS0112400 or B333_RS0103760.
- ATP + CoA + Hexadecanoate (n-C16:0) -> AMP + Palmitoyl-CoA (n-C16:0CoA) + Diphosphate in the cytoplasm. C160 Fatty Acid Activation (EC 6.2.1.3), encoded by WP_004150815.1 or B333_RS0102340 or WP_002910904.1.
- FAD + Palmitoyl-CoA (n-C16:0CoA) <-> FADH2 + trans-Hexadec-2-enoyl-CoA in the cytoplasm. acyl-CoA dehydrogenase (hexadecanoyl-CoA) (EC 1.3.3.6, 1.3.8.7, 1.3.8.8), encoded by B333_RS0109335 or WP_004151338.1 or B333_RS0109345.
- (S)-3-Hydroxyhexadecanoyl-CoA <-> H2O + trans-Hexadec-2-enoyl-CoA in the cytoplasm. 3-hydroxyacyl-CoA dehydratase (3-hydroxyhexadecanoyl-CoA) (EC 4.2.1.17), encoded by B333_RS0112400 or B333_RS0103760.
- ATP + CoA + Hexadecenoate (n-C16:1) <-> AMP + Hexadecenoyl-CoA (n-C16:1CoA) + Diphosphate in the cytoplasm. Fatty-Acid- Coenzyme A Ligase (Hexadecenoate), encoded by WP_002910904.1 or WP_004150815.1 or B333_RS0102340.
- ATP + CoA + octadecanoate (n-C18:0) -> AMP + Diphosphate + Stearoyl-CoA (n-C18:0CoA) in the cytoplasm. C180 Fatty Acid Activation (EC 6.2.1.3), encoded by WP_004150815.1 or B333_RS0102340 or WP_002910904.1.
- ATP + CoA + octadecenoate (n-C18:1) -> AMP + Octadecenoyl-CoA (n-C18:1CoA) + Diphosphate in the cytoplasm. C181 Fatty Acid Activation (EC 6.2.1.3), encoded by WP_002910904.1 or WP_004150815.1 or B333_RS0102340.
- ATP + CoA + Fatty acid (Anteiso-C15:0) <-> fa4coa,Anteiso-C15:0 CoA Anteisopentadecanoyl-CoA + AMP + Diphosphate in the cytoplasm. fatty-acid--CoA ligase (ANTEISO15) (EC 6.2.1.3), encoded by B333_RS0102340 or WP_004150815.1 or WP_002910904.1.
- ATP + CoA + Fatty acid (Anteiso-C17:0) <-> fa12coa,Anteiso-C17:0 CoA Anteisoheptadecanoyl-CoA + AMP + Diphosphate in the cytoplasm. fatty-acid--CoA ligase (ANTEISO17) (EC 6.2.1.3), encoded by B333_RS0102340 or WP_004150815.1 or WP_002910904.1.
- ATP + CoA + Fatty acid (Iso-C14:0) <-> AMP + fa1coa,Iso-C14:0 CoA Isotetradecanoyl-CoA + Diphosphate in the cytoplasm. fatty-acid--CoA ligase (ISO14) (EC 6.2.1.3), encoded by WP_002910904.1 or WP_004150815.1 or B333_RS0102340.
- ATP + CoA + Fatty acid (Iso-C15:0) <-> AMP + fa3coa,Iso-C15:0 CoA Isopentadecanoyl-CoA + Diphosphate in the cytoplasm. fatty-acid--CoA ligase (ISO15) (EC 6.2.1.3), encoded by WP_002910904.1 or B333_RS0102340 or WP_004150815.1.
- ATP + CoA + Fatty acid (iso-C16:0) <-> AMP + fa6coa,Iso-C16:0 CoA Isohexadecanoyl-CoA + Diphosphate in the cytoplasm. fatty-acid--CoA ligase (ISO16) (EC 6.2.1.3), encoded by B333_RS0102340 or WP_004150815.1 or WP_002910904.1.
- ATP + CoA + Fatty acid (Iso-C17:0) <-> AMP + fa11coa, Iso-C17:0 CoA Isoheptadecanoyl-CoA + Diphosphate in the cytoplasm. fatty-acid--CoA ligase (ISO17) (EC 6.2.1.3), encoded by B333_RS0102340 or WP_004150815.1 or WP_002910904.1.
- Acetoacetyl-CoA + H+ + NADH <-> (S)-3-hydroxybutanoyl-CoA(4-) + NAD+ in the cytoplasm. 3-hydroxyacyl-CoA dehydrogenase (acetoacetyl-CoA) (EC 1.1.1.35), encoded by ((B333_RS0108050 or B333_RS0112400 or B333_RS0103760 or WP_071526697.1) and unknown gene) or B333_RS0103760 or B333_RS0112400 or B333_RS0108050 or WP_071526697.1.
- (S)-3-hydroxybutanoyl-CoA(4-) <-> crotonoyl-CoA(4-) + H2O in the cytoplasm. 3-hydroxyacyl-CoA dehydratase (3-hydroxybutanoyl-CoA) (EC 4.2.1.17), encoded by B333_RS0103760 or B333_RS0112400.
- 3-Oxohexanoyl-CoA + H+ + NADH <-> (S)-3-Hydroxyhexanoyl-CoA + NAD+ in the cytoplasm. 3-hydroxyacyl-CoA dehydrogenase (3-oxohexanoyl-CoA) (EC 1.1.1.35), encoded by (unknown gene and (WP_071526697.1 or B333_RS0103760 or B333_RS0112400 or B333_RS0108050)) or WP_071526697.1 or B333_RS0112400 or B333_RS0103760 or B333_RS0108050.
- 3-Oxooctanoyl-CoA + H+ + NADH <-> (S)-3-Hydroxyoctanoyl-CoA + NAD+ in the cytoplasm. 3-hydroxyacyl-CoA dehydrogenase (3-oxooctanoyl-CoA) (EC 1.1.1.35), encoded by (unknown gene and (B333_RS0108050 or B333_RS0112400 or B333_RS0103760 or WP_071526697.1)) or B333_RS0112400 or B333_RS0103760 or B333_RS0108050 or WP_071526697.1.
- 3-Oxodecanoyl-CoA + H+ + NADH <-> (S)-3-Hydroxydecanoyl-CoA + NAD+ in the cytoplasm. 3-hydroxyacyl-CoA dehydrogenase (3-oxodecanoyl-CoA) (EC 1.1.1.35), encoded by ((WP_071526697.1 or B333_RS0112400 or B333_RS0103760 or B333_RS0108050) and unknown gene) or B333_RS0108050 or B333_RS0112400 or B333_RS0103760 or WP_071526697.1.
- 3-Oxododecanoyl-CoA + H+ + NADH <-> (S)-3-Hydroxydodecanoyl-CoA + NAD+ in the cytoplasm. 3-hydroxyacyl-CoA dehydrogenase (3-oxododecanoyl-CoA) (EC 1.1.1.35), encoded by ((B333_RS0108050 or B333_RS0103760 or B333_RS0112400 or WP_071526697.1) and unknown gene) or WP_071526697.1 or B333_RS0112400 or B333_RS0103760 or B333_RS0108050.
- 3-Oxotetradecanoyl-CoA + H+ + NADH <-> (S)-3-Hydroxytetradecanoyl-CoA + NAD+ in the cytoplasm. 3-hydroxyacyl-CoA dehydrogenase (3-oxotetradecanoyl-CoA) (EC 1.1.1.35), encoded by (unknown gene and (B333_RS0112400 or B333_RS0103760 or B333_RS0108050 or WP_071526697.1)) or WP_071526697.1 or B333_RS0108050 or B333_RS0112400 or B333_RS0103760.
- 3-oxopalmitoyl-CoA(4-) + H+ + NADH <-> (S)-3-Hydroxyhexadecanoyl-CoA + NAD+ in the cytoplasm. 3-hydroxyacyl-CoA dehydrogenase (3-oxohexadecanoyl-CoA) (EC 1.1.1.35), encoded by (unknown gene and (B333_RS0103760 or B333_RS0112400 or B333_RS0108050 or WP_071526697.1)) or B333_RS0108050 or B333_RS0112400 or B333_RS0103760 or WP_071526697.1.
- (3S)-3-Hydroxyadipyl-CoA + NAD+ -> H+ + NADH + 3-Oxoadipyl-CoA in the cytoplasm. 3-hydroxyadipyl-CoA dehydrogenase (NADH) (EC 1.1.1.35), encoded by (unknown gene and (B333_RS0112400 or B333_RS0103760 or B333_RS0108050 or WP_071526697.1)) or B333_RS0112400 or B333_RS0103760 or B333_RS0108050 or WP_071526697.1.
- docosanoylcoa + H2O <-> CoA + Behenic acid + H+ in the cytoplasm. Palmitoyl Coenzyme A Hydrolase, encoded by WP_004151123.1 or B333_RS0100595.
- H2O + tetracosanoyl-CoA (n-C24:0CoA) <-> CoA + H+ + lignocerate in the cytoplasm. Palmitoyl Coenzyme A Hydrolase (EC 3.1.2.2), encoded by WP_004151123.1 or B333_RS0100595.
- H2O + nervonyl coenzyme A <-> CoA + H+ + nervonate in the cytoplasm. RE3237, encoded by WP_004151123.1 or B333_RS0100595.
- 11-cis-eicosenoyl-CoA + H2O <-> Eicosenoic acid + CoA + H+ in the cytoplasm. RE3238, encoded by B333_RS0100595 or WP_004151123.1.
- cis-13-docosenoyl-CoA + H2O <-> CoA + docosenoic acid (C22:1) + H+ in the cytoplasm. RE3239, encoded by B333_RS0100595 or WP_004151123.1.

Genes: B333_RS0104665, B333_RS0118185, B333_RS0118040, B333_RS0102955, B333_RS0119320, B333_RS0102965, B333_RS0106715, B333_RS0102945, B333_RS0103710, B333_RS0109345, WP_004151338.1, B333_RS0109335, B333_RS0108320, B333_RS0103760, B333_RS0112400, WP_004150815.1, B333_RS0102340, WP_002910904.1, B333_RS0108050, WP_071526697.1, WP_004151123.1, B333_RS0100595

Subsystem: Fatty acid synthesis